KBase model GCF_000512205.2: Pentose phosphate pathway
Organism: Sphingomonas sanxanigenens DSM 19645 = NX02
18 reactions and 33 genes.
The model file names no subsystems; reactions are grouped by the subsystem or pathway that their identifiers have in BiGG, VMH, KEGG or MetaCyc, so a group may be only a fragment of its pathway.

1. ATP:D-ribose 5-phosphotransferase (rxn00772_c0), EC 2.7.1.15
   ATP + D-Ribose <-> ADP + H+ + ribose-5-phosphate  (cytosol)
   Genes: NX02_RS15285
   KEGG R01051

2. D-ribose-5-phosphate aldose-ketose-isomerase (rxn00777_c0), EC 5.3.1.6
   ribose-5-phosphate <-> D-Ribulose5-phosphate  (cytosol)
   Genes: NX02_RS28540
   KEGG R01056

3. D-Ribulose-5-phosphate 3-epimerase (rxn01116_c0), EC 5.1.3.1
   D-Ribulose5-phosphate <-> D-Xylulose5-phosphate  (cytosol)
   Genes: NX02_RS24890
   KEGG R01529

4. D-Xylulose 5-phosphate D-glyceraldehyde-3-phosphate-lyase (adding phosphate; acetyl-phosphate-forming) (rxn01187_c0), EC 4.1.2.22, 4.1.2.9
   Phosphate + D-Xylulose5-phosphate -> H2O + Glyceraldehyde3-phosphate + Acetylphosphate  (cytosol)
   Genes: NX02_RS29830
   KEGG R01621

5. 2-dehydro-3-deoxy-D-gluconate-6-phosphate D-glyceraldehyde-3-phosphate-lyase (rxn03884_c0), EC 4.1.2.-, 4.1.2.14
   2-Keto-3-deoxy-6-phosphogluconate <-> Pyruvate + Glyceraldehyde3-phosphate  (cytosol)
   Genes: NX02_RS03065
   KEGG R05605

6. sedoheptulose-7-phosphate:D-glyceraldehyde-3-phosphate glyceronetransferase (rxn01333_c0), EC 2.2.1.2
   Glyceraldehyde3-phosphate + Sedoheptulose7-phosphate <-> D-fructose-6-phosphate + D-Erythrose4-phosphate  (cytosol)
   Genes: NX02_RS08575 and NX02_RS29780 and NX02_RS28825
   KEGG R08575

7. 2-deoxy-D-ribose-5-phosphate acetaldehyde-lyase (D-glyceraldehyde-3-phosphate-forming) (rxn00784_c0), EC 4.1.2.4
   deoxyribose-5-phosphate <-> Acetaldehyde + Glyceraldehyde3-phosphate  (cytosol)
   Genes: NX02_RS10375
   KEGG R01066

8. Sedoheptulose-7-phosphate:D-glyceraldehyde-3-phosphate glycolaldehyde transferase (rxn01200_c0), EC 2.2.1.1
   Glyceraldehyde3-phosphate + Sedoheptulose7-phosphate <-> ribose-5-phosphate + D-Xylulose5-phosphate  (cytosol)
   Genes: (NX02_RS23375 and NX02_RS29775 and NX02_RS23100 and NX02_RS28820) or NX02_RS19435 or NX02_RS19430
   KEGG R01641

9. ATP:D-ribose-5-phosphate diphosphotransferase (rxn00770_c0), EC 2.7.6.1
   ATP + ribose-5-phosphate <-> AMP + H+ + PRPP  (cytosol)
   Genes: NX02_RS29370 and NX02_RS26965
   KEGG R01049

10. Deoxyribokinase (rxn01987_c0), EC 2.7.1.15
   ADP + H+ + deoxyribose-5-phosphate <-> ATP + Thyminose  (cytosol)
   Genes: NX02_RS15285
   KEGG R02750

11. beta-D-Glucose-6-phosphate:NADP+ 1-oxoreductase (rxn01975_c0), EC 1.1.1.49
   NADP + beta-D-Glucose 6-phosphate <-> NADPH + H+ + 6-phospho-D-glucono-1-5-lactone  (cytosol)
   Genes: NX02_RS12700 and NX02_RS29790 and NX02_RS06990 and NX02_RS28835
   KEGG R02736

12. 6-Phospho-D-glucono-1,5-lactone lactonohydrolase (rxn01476_c0), EC 3.1.1.31
   H2O + 6-phospho-D-glucono-1-5-lactone -> H+ + 6-Phospho-D-gluconate  (cytosol)
   Genes: NX02_RS29810 and NX02_RS28990
   KEGG R02035

13. 6-Phospho-D-gluconate hydro-lyase(2-dehydro-3-deoxy-6-phospho-D-gluconate-forming) (rxn01477_c0), EC 4.2.1.12
   6-Phospho-D-gluconate -> H2O + 2-Keto-3-deoxy-6-phosphogluconate  (cytosol)
   Genes: NX02_RS03055
   KEGG R02036

14. ATP:2-dehydro-3-deoxy-D-gluconate 6-phosphotransferase (rxn01123_c0), EC 2.7.1.178, 2.7.1.45
   ATP + 2-keto-3-deoxygluconate <-> ADP + H+ + 2-Keto-3-deoxy-6-phosphogluconate  (cytosol)
   Genes: NX02_RS21930 and NX02_RS09705
   KEGG R01541

15. 6-Phospho-D-gluconate:NADP+ 2-oxidoreductase (decarboxylating) (rxn01115_c0), EC 1.1.1.351, 1.1.1.44
   NADP + 6-Phospho-D-gluconate -> NADPH + CO2 + D-Ribulose5-phosphate  (cytosol)
   Genes: NX02_RS28830 and NX02_RS29785
   KEGG R01528

16. ATP:D-Gluconate 6-phosphotransferase (rxn01275_c0), EC 2.7.1.12
   ATP + GLCN <-> ADP + H+ + 6-Phospho-D-gluconate  (cytosol)
   Genes: NX02_RS22960
   KEGG R01737

17. D-Glucono-1,5-lactone lactonohydrolase (rxn01107_c0), EC 3.1.1.17
   H2O + Gluconolactone -> H+ + GLCN  (cytosol)
   Genes: NX02_RS22945 and NX02_RS22955 and NX02_RS24265
   KEGG R01519

18. D-gluconate hydro-lyase (2-dehydro-3-deoxy-D-gluconate-forming) (rxn01121_c0), EC 4.2.1.140, 4.2.1.39
   GLCN -> H2O + 2-keto-3-deoxygluconate  (cytosol)
   Genes: NX02_RS15340
   KEGG R01538